De Novo Triacylglycerol Biosynthesis TG(18:0/20:0/20:3(8Z,11Z,14Z)) (SMP0086099, PW087118)

Organism: Caenorhabditis elegans
Category: Metabolic

Summary:
A triglyceride (TG, triacylglycerol, TAG, or triacylglyceride) is an ester derived from glycerol and three fatty acids. Triglycerides are the main constituents of body fat in humans and other animals, as well as vegetable fat (Wikipedia). De novo biosynthesis of triglycerides is also known as the phosphatidic acid pathway. All membrane-localized enzymes are coloured dark green in the image. First, dihydroxyacetone phosphate (or glycerone phosphate) from glycolysis is used by the cytoplasmic enzyme glycerol-3-phosphate dehydrogenase [NAD(+)] to synthesize sn-glycerol 3-phosphate. Second, the mitochondrial outer membrane enzyme glycerol-3-phosphate acyltransferase esterifies an acyl-group to the sn-1 position of sn-glycerol 3-phosphate to form 1-acyl-sn-glycerol 3-phosphate (lysophosphatidic acid or LPA). The next three steps are localized to the endoplasmic reticulum membrane. The enzyme 1-acyl-sn-glycerol-3-phosphate acyltransferase converts LPA into phosphatidic acid (1,2-diacyl-sn-glycerol 3-phosphate) by esterifying an acyl-group to the sn-2 position of the glycerol backbone. Next, phosphatidate phosphatase catalyzes the conversion of phosphatidic acid into diacylglycerol. Last, the enzyme diacylglycerol O-acyltransferase synthesizes triacylglycerol from diacylglycerol and a fatty acyl-CoA.

Steps:
1. NADH + Dihydroxyacetone phosphate + Hydrogen Ion => NAD + Glycerol 3-phosphate; catalysed by Glycerol-3-phosphate dehydrogenase [NAD(+)], cytoplasmic (gpdh-2)
2. Stearoyl-CoA + Glycerol 3-phosphate => Coenzyme A + LPA(18:0/0:0); catalysed by Probable glycerol-3-phosphate acyltransferase, mitochondrial (acl-6)
3. Transport: LPA(18:0/0:0) [Mitochondrial Outer Membrane] => LPA(18:0/0:0) [Endoplasmic Reticulum Membrane]
4. Eicosanoyl-CoA + LPA(18:0/0:0) => Coenzyme A + PA(18:0/20:0); catalysed by Putative 1-acyl-sn-glycerol-3-phosphate acyltransferase acl-1 (acl-1)
5. PA(18:0/20:0) + Water => DG(18:0/20:0/0:0) + Phosphate; catalysed by LiPIN (Mammalian lipodystrophy associated) homolog (lpin-1)
6. Dihomo-gamma-Linolenoyl-CoA + DG(18:0/20:0/0:0) => Coenzyme A + TG(18:0/20:0/20:3(8Z,11Z,14Z)); catalysed by O-acyltransferase (mboa-2)

Linked pathways:
Glycolysis via Dihydroxyacetone phosphate

Proteins:
Probable glycerol-3-phosphate dehydrogenase 2 (gpdh-2, P34517); O-acyltransferase (mboa-2, Q9NCE1); LiPIN (Mammalian lipodystrophy associated) homolog (lpin-1, Q9XXT5); Putative 1-acyl-sn-glycerol-3-phosphate acyltransferase acl-1 (acl-1, Q93841); Probable glycerol-3-phosphate acyltransferase, mitochondrial (acl-6, Q22949)

Metabolites:
Coenzyme A; DG(18:0/20:0/0:0); Dihomo-gamma-Linolenoyl-CoA; Dihydroxyacetone phosphate; Eicosanoyl-CoA; Glycerol 3-phosphate; Hydrogen Ion; LPA(18:0/0:0); NAD; NADH; PA(18:0/20:0); Phosphate; Stearoyl-CoA; TG(18:0/20:0/20:3(8Z,11Z,14Z)); Water